MetaCyc:trans-zeatin biosynthesis in an organism or community that the file does not name
Subsystem of Model Exported from COBRA Toolbox (emilpaulitz/PCM), a genome-scale metabolic model of an organism or community that the file does not name. It holds 3 reactions and 1 gene.

1. 2-isopentenyl-diphosphate:AMP delta2-isopentenyltransferase, EC 2.5.1.27
   Adenosine 5-monophosphate + 2 H+, proton + Dimethylallyl_diphosphate → Diphosphate, Pyrophosphate + N6-Prenyladenosine 5'-phosphate  (chloroplast)
   Rhea 15285, 15286; KEGG R04038; MetaNetX MNXR108610

2. dimethylallyl-diphosphate:ADP dimethylallyltransferase, EC 2.5.1.112
   Adenosine 5-diphosphate + 3 H+, proton + Dimethylallyl_diphosphate → Diphosphate, Pyrophosphate + N6-Prenyladenosine 5'-diphosphate  (chloroplast)
   Genes: ATZin9_1G32960
   Rhea 36327, 36328; KEGG R08052; MetaNetX MNXR111633

3. dimethylallyl-diphosphate:ATP dimethylallyltransferase, EC 2.5.1.112
   Adenosine 5-triphosphate + 4 H+, proton + Dimethylallyl_diphosphate → Diphosphate, Pyrophosphate + N6-Prenyladenosine 5'-triphosphate  (chloroplast)
   Genes: ATZin9_1G32960
   Rhea 36331, 36332; KEGG R08051; MetaNetX MNXR111632